AGORA2 Enterobacter sp MGH 8: Glutathione metabolism
Organism: Enterobacter sp MGH 8
8 reactions and 13 genes.

1. (5-Glutamyl)-peptide:amino-acid 5-glutamyltransferase (5GLUP5T1), EC 2.3.2.2
   L-3-Cyanoalanine + L-glutamate + H+ <-> gamma-Glutamyl-beta-cyanoalanine + H2O  (cytosol)
   Genes: L354_RS03130 or L354_RS18840
   MetaNetX MNXR74185

2. (5-Glutamyl)-peptide:amino-acid 5-glutamyltransferase (5GLUP5T2), EC 2.3.2.2
   L-3-Cyanoalanine + L-glutamate + 2 H+ -> gamma-Glutamyl-3-aminopropiononitrile + CO2 + H2O  (cytosol)
   Genes: L354_RS03130 or L354_RS18840
   MetaNetX MNXR79647

3. Alanyl Aminopeptidase (Cys-Gly) (AMPTASECG), EC 3.4.11.1, 3.4.11.2, 3.4.11.23, 3.4.13.-, 3.4.13.18
   L-cysteinylglycine + H2O -> L-cysteine + Glycine  (cytosol)
   Genes: L354_RS19120 or (L354_RS04135 or L354_RS07835) or L354_RS15640 or L354_RS18770 or L354_RS16255 or L354_RS07610 or L354_RS16255
   Rhea 28786; KEGG R00899; MetaNetX MNXR95828

4. Gamma-Glutamylcysteine Synthetase (GLUCYS), EC 6.3.2.2
   ATP + L-cysteine + L-glutamate -> ADP + gamma-L-Glutamyl-L-cysteine + H+ + phosphate  (cytosol)
   Genes: L354_RS06830
   Rhea 13288; KEGG R00894; MetaNetX MNXR100074

5. Glutathione Synthetase (GTHS), EC 6.3.2.3
   ATP + gamma-L-Glutamyl-L-cysteine + Glycine -> ADP + Reduced glutathione + H+ + phosphate  (cytosol)
   Genes: L354_RS05515
   Rhea 13560; KEGG R00497; MetaNetX MNXR100450

6. Glutathione Peroxidase (GTHP), EC 1.11.1.9
   2 Reduced glutathione + Hydrogen peroxide -> Oxidized glutathione + 2 H2O  (cytosol)
   Genes: L354_RS14415
   MetaNetX MNXR2828

7. glutathione disulfide reductase (GTHRD), EC 1.8.1.7
   2 Reduced glutathione + NADP+ <-> Oxidized glutathione + H+ + NADPH  (cytosol)
   Genes: L354_RS02680
   MetaNetX MNXR2826

8. Gamma-glutamyltransferase (GGTA), EC 2.3.2.2
   L-cysteinylglycine + L-glutamate -> Reduced glutathione + H2O  (cytosol)
   Genes: L354_RS03130 or L354_RS18840
   MetaNetX MNXR31648

Genes: L354_RS03130, L354_RS18840, L354_RS19120, L354_RS04135, L354_RS07835, L354_RS15640, L354_RS18770, L354_RS16255, L354_RS07610, L354_RS06830, L354_RS14415, L354_RS02680, L354_RS05515